Path2Models BMID000000142280: Phenylalanine, tyrosine and tryptophan biosynthesis
Organism: Chlamydia trachomatis Ia/SotonIa3
17 reactions and 18 genes.
The model assigns no subsystems; reactions are grouped by the KEGG pathway of their KEGG reaction, so a group may be only a fragment of its pathway. Arrows are two-way because the pipeline did not curate directions.

- H2O + D-glyceraldehyde 3-phosphate + L-tryptophan zwitterion <-> L-serine + (1S,2R)-1-C-(indol-3-yl)glycerol 3-phosphate(2-) in the intracellular. L-serine hydro-lyase [adding 1-C-(indol-3-yl)glycerol 3-phosphate; L-tryptophan and glyceraldehyde-3-phosphate-forming] (EC 4.2.1.20), encoded by SOTONIA3_00174 or SOTONIA3_00175 or MetaCyc_GJU4_176_MONOMER. KEGG R02722.
- indole + D-glyceraldehyde 3-phosphate <-> (1S,2R)-1-C-(indol-3-yl)glycerol 3-phosphate(2-) in the intracellular. (1S,2R)-1-C-(indol-3-yl)glycerol 3-phosphate D-glyceraldehyde-3-phosphate-lyase (EC 4.1.2.8, 4.2.1.20), encoded by SOTONIA3_00175 or MetaCyc_GJU4_176_MONOMER. KEGG R02340.
- H(+) + 1-(2-carboxylatophenylamino)-1-deoxy-D-ribulose 5-phosphate(3-) <-> CO(2) + H2O + (1S,2R)-1-C-(indol-3-yl)glycerol 3-phosphate(2-) in the intracellular. 1-(2-Carboxyphenylamino)-1-deoxy-D-ribulose-5-phosphate carboxy-lyase(cyclizing) (EC 4.1.1.48), encoded by MetaCyc_GJU4_345_MONOMER. KEGG R03508.
- H2O + L-tryptophan zwitterion <-> indole + L-serine in the intracellular. L-serine hydro-lyase (adding indole; L-tryptophan-forming) (EC 4.2.1.122, 4.2.1.20), encoded by SOTONIA3_00174 or SOTONIA3_00175 or MetaCyc_GJU4_176_MONOMER. KEGG R00674.
- H2O + D-erythrose 4-phosphate(2-) + phosphoenolpyruvate <-> 7-phospho-2-dehydro-3-deoxy-D-arabino-heptonate + phosphate in the intracellular. Phosphoenolpyruvate:D-erythrose-4-phosphate C-(1-carboxyvinyl)transferase (phosphate hydrolysing, 2-carboxy-2-oxoethyl-forming) (EC 2.5.1.54, 4.1.2.15), encoded by SOTONIA3_00402 or MetaCyc_GJU4_403_MONOMER. KEGG R01826.
- (-)-3-dehydroquinate + phosphate <-> 7-phospho-2-dehydro-3-deoxy-D-arabino-heptonate in the intracellular. 2-Dehydro-3-deoxy-D-arabino-heptonate 7-phosphate phosphate-lyase (cyclyzing) (EC 4.2.3.4, 4.6.1.3), encoded by SOTONIA3_00389 or MetaCyc_GJU4_390_MONOMER. KEGG R03083.
- 3-phosphoshikimate + phosphoenolpyruvate <-> 5-O-(1-carboxylatovinyl)-3-phosphonatoshikimate + phosphate in the intracellular. Phosphoenolpyruvate:3-phosphoshikimate 5-O-(1-carboxyvinyl)-transferase (EC 2.5.1.19), encoded by SOTONIA3_00386 or MetaCyc_GJU4_387_MONOMER. KEGG R03460.
- chorismate(2-) + phosphate <-> 5-O-(1-carboxylatovinyl)-3-phosphonatoshikimate in the intracellular. 5-O-(1-Carboxyvinyl)-3-phosphoshikimate phosphate-lyase (chorismate-forming) (EC 4.2.3.5), encoded by SOTONIA3_00388 or MetaCyc_GJU4_389_MONOMER. KEGG R01714.
- H(+) + 3-phosphoshikimate + ADP <-> ATP + shikimate in the intracellular. ATP:shikimate 3-phosphotransferase (EC 2.7.1.71), encoded by SOTONIA3_00387 or MetaCyc_GJU4_388_MONOMER. KEGG R02412.
- H(+) + NADPH + 3-Dehydroshikimate <-> NADP(+) + shikimate in the intracellular. Shikimate:NADP+ 3-oxidoreductase (EC 1.1.1.25, 1.1.1.282), encoded by SOTONIA3_00390 or MetaCyc_GJU4_391_MONOMER. KEGG R02413.
- 3-Dehydroshikimate + pyrroloquinoline quinol(3-) <-> pyrroloquinoline quinone + shikimate in the intracellular. Shikimate:pyrroloquinoline-quinone 3-oxidoreductase (EC 1.1.5.8, 1.1.99.25), encoded by SOTONIA3_00390. KEGG R02415.
- H(+) + NADH(2-) + 3-Dehydroshikimate <-> shikimate + NAD(+) in the intracellular. shikimate:NAD+ 3-oxidoreductase (EC 1.1.1.-, 1.1.1.25, 1.1.1.282), encoded by SOTONIA3_00390. KEGG R06847.
- H2O + 3-Dehydroshikimate <-> (-)-3-dehydroquinate in the intracellular. 3-Dehydroquinate hydro-lyase (EC 4.2.1.10), encoded by SOTONIA3_00390 or MetaCyc_GJU4_391_MONOMER. KEGG R03084.
- anthranilate + 5-phosphoribosyl diphosphate <-> diphosphate(3-) + N-(5-phosphonato-beta-D-ribosyl)anthranilate in the intracellular. N-(5-Phospho-D-ribosyl)anthranilate:pyrophosphate phosphoribosyl-transferase (EC 2.4.2.18), no gene assigned. KEGG R01073.
- N-(5-phosphonato-beta-D-ribosyl)anthranilate <-> 1-(2-carboxylatophenylamino)-1-deoxy-D-ribulose 5-phosphate(3-) in the intracellular. N-(5-Phospho-beta-D-ribosyl)anthranilate ketol-isomerase (EC 5.3.1.24), encoded by SOTONIA3_00343 or MetaCyc_GJU4_345_MONOMER. KEGG R03509.
- 2-oxoglutarate + L-phenylalanine <-> keto-phenylpyruvate + L-glutamate in the intracellular. L-Phenylalanine:2-oxoglutarate aminotransferase (EC 2.6.1.1, 2.6.1.24, 2.6.1.42, 2.6.1.5, 2.6.1.57, 2.6.1.58, 2.6.1.60, 2.6.1.7, 2.6.1.9), encoded by MetaCyc_GJU4_672_MONOMER. KEGG R00694.
- H(+) + anthranilate + pyruvate + L-glutamate <-> chorismate(2-) + L-glutamine zwitterion in the intracellular. Chorismate pyruvate-lyase (amino-accepting) (EC 4.1.3.27), no gene assigned. KEGG R00986.

Genes: SOTONIA3_00174, SOTONIA3_00175, MetaCyc_GJU4_176_MONOMER, SOTONIA3_00402, MetaCyc_GJU4_403_MONOMER, SOTONIA3_00388, MetaCyc_GJU4_389_MONOMER, SOTONIA3_00343, MetaCyc_GJU4_345_MONOMER, SOTONIA3_00386, MetaCyc_GJU4_387_MONOMER, SOTONIA3_00387, MetaCyc_GJU4_388_MONOMER, SOTONIA3_00390, MetaCyc_GJU4_391_MONOMER, SOTONIA3_00389, MetaCyc_GJU4_390_MONOMER, MetaCyc_GJU4_672_MONOMER